Path2Models BMID000000141906: Galactose metabolism
Organism: Aggregatibacter actinomycetemcomitans serotype C (strain D11S-1)
15 reactions and 17 genes.
The model assigns no subsystems; reactions are grouped by the KEGG pathway of their KEGG reaction, so a group may be only a fragment of its pathway. Arrows are two-way because the pipeline did not curate directions.

reaction | equation | compartment | EC | gene rule | PMID
UTP:alpha-D-glucose-1-phosphate uridylyltransferase | H(+) + diphosphate(3-) + UDP-D-glucose(2-) <-> H(+) + UTP (3-) + alpha-D-glucose 1-phosphate(2-) | intracellular | 2.7.7.9 | D11S_0652 or MetaCyc_GJBF_652_MONOMER | -
UDP-glucose:alpha-D-galactose-1-phosphate uridylyltransferase | alpha-D-galactose 1-phosphate(2-) + UDP-D-glucose(2-) <-> alpha-D-glucose 1-phosphate(2-) + UDP-alpha-D-galactose | intracellular | 2.7.7.12 | D11S_0851 or MetaCyc_GJBF_851_MONOMER | -
alpha-D-Glucose 1-phosphate 1,6-phosphomutase | alpha-D-glucose 6-phosphate(2-) <-> alpha-D-glucose 1-phosphate(2-) | intracellular | 5.4.2.10, 5.4.2.2, 5.4.2.5, 5.4.2.6, 5.4.2.8 | MetaCyc_GJBF_141_MONOMER | -
UDP-glucose 4-epimerase | UDP-D-glucose(2-) <-> UDP-alpha-D-galactose | intracellular | 5.1.3.2 | D11S_1175 or MetaCyc_GJBF_1174_MONOMER | -
UTP:alpha-D-galactose-1-phosphate uridylyltransferase | H(+) + diphosphate(3-) + UDP-alpha-D-galactose <-> H(+) + UTP (3-) + alpha-D-galactose 1-phosphate(2-) | intracellular | 2.7.7.10 | D11S_0851 or MetaCyc_GJBF_851_MONOMER | -
ATP:D-galactose 1-phosphotransferase | H(+) + alpha-D-galactose 1-phosphate(2-) + ADP <-> ATP + D-galactopyranose | intracellular | 2.7.1.6 | D11S_0852 | -
Lactose galactohydrolase | H2O + lactose <-> D-galactopyranose + alpha-D-glucose | intracellular | 3.2.1.108, 3.2.1.23 | D11S_1055 | -
Galactan galactohydrolase | H2O + galactan <-> galactan + D-galactopyranose | intracellular | 3.2.1.23 | D11S_1055 | -
UTP:D-Tagatose 6-phosphate 1-phosphotransferase | 2 H(+) + D-tagatose 1,6-bisphosphate + UDP <-> UTP (3-) + D-tagatofuranose 6-phosphate(2-) | intracellular | 2.7.1.11 | D11S_1956 | -
ATP:D-tagatose-6-phosphate 1-phosphotransferase | H(+) + D-tagatose 1,6-bisphosphate + ADP <-> ATP + D-tagatofuranose 6-phosphate(2-) | intracellular | 2.7.1.11, 2.7.1.144, 2.7.1.145, 2.7.1.56 | D11S_1956 | -
CTP:D-Tagatose 6-phosphate 1-phosphotransferase | 2 H(+) + D-tagatose 1,6-bisphosphate + CDP <-> CTP(3-) + D-tagatofuranose 6-phosphate(2-) | intracellular | 2.7.1.11 | D11S_1956 | -
ITP:D-Tagatose 6-phosphate 1-phosphotransferase | 2 H(+) + D-tagatose 1,6-bisphosphate + IDP <-> ITP(3-) + D-tagatofuranose 6-phosphate(2-) | intracellular | 2.7.1.11 | D11S_1956 | -
D-tagatose 1,6-bisphosphate D-glyceraldehyde-3-phosphate-lyase (glycerone-phosphate-forming) | D-tagatose 1,6-bisphosphate <-> D-glyceraldehyde 3-phosphate + glycerone phosphate | intracellular | 4.1.2.40 | D11S_1282 or D11S_1283 or D11S_1284 or MetaCyc_GJBF_1281_MONOMER or MetaCyc_GJBF_1282_MONOMER | -
sucrose glucohydrolase | sucrose + H2O <-> beta-D-fructofuranose + D-glucopyranose | intracellular | 3.2.1.10, 3.2.1.20, 3.2.1.26, 3.2.1.48 | D11S_1514 | -
N-acetyl-D-galactosamine 6-phosphate amidohydrolase | H2O + N-acetyl-D-galactosamine 6-phosphate <-> acetate + D-galactosamine 6-phosphate | intracellular | 3.5.1.25 | MetaCyc_GJBF_1575_MONOMER | -

Genes: D11S_0652, MetaCyc_GJBF_652_MONOMER, D11S_1956, D11S_1282, D11S_1283, D11S_1284, MetaCyc_GJBF_1281_MONOMER, MetaCyc_GJBF_1282_MONOMER, D11S_1514, D11S_1055, D11S_1175, MetaCyc_GJBF_1174_MONOMER, D11S_0851, MetaCyc_GJBF_851_MONOMER, D11S_0852, MetaCyc_GJBF_1575_MONOMER, MetaCyc_GJBF_141_MONOMER